Carotenoid biosynthesis in Bordetella trematum
Subsystem of KBase model GCF_900078695.1, a genome-scale metabolic model of Bordetella trematum. It holds 3 reactions and 1 gene.
The model file names no subsystems; reactions are grouped by the subsystem or pathway that their identifiers have in BiGG, VMH, KEGG or MetaCyc, so a group may be only a fragment of its pathway.

1. Geranylgeranyl-diphosphate:geranylgeranyl-diphosphate geranylgeranyltransferase, EC 2.5.1.32, 2.5.1.99
   2 Geranylgeranyl diphosphate → PPi + H+ + Prephytoene diphosphate  (cytosol)
   Genes: A6744_RS20180

2. prephytoene diphosphate:geranylgeranyl-diphosphate geranylgeranyltransferase, EC 2.5.1.32
   Prephytoene diphosphate → PPi + H+ + 15-cis-Phytoene  (cytosol)
   Genes: A6744_RS20180

3. prephytoene diphosphate:geranylgeranyl-diphosphate geranylgeranyltransferase, EC 2.5.1.32
   Prephytoene diphosphate → PPi + H+ + Phytoene  (cytosol)
   Genes: A6744_RS20180